Glycerophospholipid metabolism in Salmonella enterica subsp houtenae str ATCC BAA 1581 (part 1 of 2)
Subsystem of AGORA2 Salmonella enterica subsp houtenae str ATCC BAA 1581, a genome-scale metabolic model of Salmonella enterica subsp houtenae str ATCC BAA 1581, version 2.01. It holds 160 reactions and 62 genes.

reaction | equation | compartment | EC | gene rule | PMID
AAGPH: 2-Acyl-1-(1-alkenyl)-sn-glycero-3-phosphate hydrolase | 2-Acyl-1-(1-Alkenyl)-Sn-Glycero-3-Phosphate + H2O <=> 1-Alkenyl-2-acylglycerol + 2 H+ + phosphate | cytosol | - | WP_000830101.1 | -
AGPAT: Acetyl-CoA:1-alkyl-sn-glycero-3-phosphate 2-O-acetyltransferase | 1-alkyl-sn-glycerol 3-phosphate(1-) + Acetyl-CoA + H+ <=> 2-Acetyl-1-alkyl-sn-glycero-3-phosphate + CoA | cytosol | - | WP_001263896.1 or SEHO0A_RS12465 | -
AIHPDCOATA: 14-methyl-hexa-decanoyl-ACP[acyl-carrier-protein] transferase | 14-methyl-hexa-decanoyl-ACP + CoA <=> acyl carrier protein + fa12coa,Anteiso-C17:0 CoA Anteisoheptadecanoyl-CoA | cytosol | 2.3.1.180 | SEHO0A_RS11860 or WP_000191350.1 | -
2MBCOATA: 2-methylbutanoyl-CoA[acyl-carrier-protein] transferase | 2-methylbutanoyl-CoA(4-) + acyl carrier protein <=> 2-methylbutanoyl-ACP,2-methylbutyryl-ACP + CoA | cytosol | 2.3.1.180 | WP_000191350.1 or SEHO0A_RS11860 | -
AIPDCOATA: 12-methyl-tetra-decanoyl-ACP[acyl-carrier-protein] transferase | 12-methyl-tetra-decanoyl-ACP + CoA <=> acyl carrier protein + fa4coa,Anteiso-C15:0 CoA Anteisopentadecanoyl-CoA | cytosol | 2.3.1.180 | SEHO0A_RS11860 or WP_000191350.1 | -
IBCOATA: 2-methylpropionyl-CoA[acyl-carrier-protein] transferase | acyl carrier protein + isobutyryl-CoA(4-) <=> 2-methylpropionyl-ACP,isobutyryl-ACP + CoA | cytosol | 2.3.1.180 | SEHO0A_RS11860 or WP_000191350.1 | -
IHDCOATA: 14-methyl-pentadecanoyl-ACP[acyl-carrier-protein] transferase | 14-methyl-pentadecanoyl-ACP + CoA <=> acyl carrier protein + fa6coa,Iso-C16:0 CoA Isohexadecanoyl-CoA | cytosol | 2.3.1.180 | WP_000191350.1 or SEHO0A_RS11860 | -
IHPDCOATA: 15-methyl-hexa-decanoyl-ACP[acyl-carrier-protein] transferase | 15-methyl-hexa-decanoyl-ACP + CoA <=> acyl carrier protein + fa11coa, Iso-C17:0 CoA Isoheptadecanoyl-CoA | cytosol | 2.3.1.180 | SEHO0A_RS11860 or WP_000191350.1 | -
IPDCOATA: 13-methyl-tetra-decanoyl-ACP[acyl-carrier-protein] transferase | 13-methyl-tetra-decanoyl-ACP + CoA <=> acyl carrier protein + fa3coa,Iso-C15:0 CoA Isopentadecanoyl-CoA | cytosol | 2.3.1.180 | SEHO0A_RS11860 or WP_000191350.1 | -
ITDCOATA: 12-methyl-tridecanoyl-ACP[acyl-carrier-protein] transferase | 12-methyl-tridecanoyl-ACP + CoA <=> acyl carrier protein + fa1coa,Iso-C14:0 CoA Isotetradecanoyl-CoA | cytosol | 2.3.1.180 | WP_000191350.1 or SEHO0A_RS11860 | -
IVCOATA: 3-methylbutanoyl-CoA[acyl-carrier-protein] transferase | acyl carrier protein + Isovaleryl-CoA <=> 3-methylbutanoyl-ACP,isovaleryl-ACP + CoA | cytosol | 2.3.1.180 | WP_000191350.1 or SEHO0A_RS11860 | -
PMTCOATA: hexadecanoyl-ACP[acyl-carrier-protein] transferase | CoA + Palmitoyl-ACP (n-C16:0ACP) <=> acyl carrier protein + Palmitoyl-CoA (n-C16:0CoA) | cytosol | 2.3.1.180 | SEHO0A_RS11860 or WP_000191350.1 | -
STCOATA: stearyl-ACP[acyl-carrier-protein] transferase | CoA + Octadecanoyl-ACP (n-C18:0ACP) <=> acyl carrier protein + Stearoyl-CoA (n-C18:0CoA) | cytosol | 2.3.1.180 | SEHO0A_RS11860 or WP_000191350.1 | -
TDCOATA: tetradecanoyl-ACP[acyl-carrier-protein] transferase | CoA + Myristoyl-ACP (n-C14:0ACP) <=> acyl carrier protein + Tetradecanoyl-CoA (n-C14:0CoA) | cytosol | 2.3.1.180 | WP_000191350.1 or SEHO0A_RS11860 | -
ACOAAGPAT140: myristoyl-1-acylglycerol-3-phosphate O-acyltransferase | 1-tetradecanoyl-sn-glycerol 3-phosphate + Tetradecanoyl-CoA (n-C14:0CoA) => CoA + 1,2-ditetradecanoyl-sn-glycerol 3-phosphate | cytosol | 2.3.1.51 | SEHO0A_RS21205 | -
DASYN140: CDP-diacylglycerol synthetase (n-C14:0) | CTP + H+ + 1,2-ditetradecanoyl-sn-glycerol 3-phosphate => CDP-1,2-ditetradecanoylglycerol + Diphosphate | cytosol | 2.7.7.41 | SEHO0A_RS07985 or WP_000922422.1 | -
CDAPPA140: CDP-Diacylglycerol pyrophostatase (n-C14:0) | CDP-1,2-ditetradecanoylglycerol + H2O => CMP + 2 H+ + 1,2-ditetradecanoyl-sn-glycerol 3-phosphate | cytosol | 3.6.1.26 | SEHO0A_RS25260 | -
PGSA140: Phosphatidylglycerol synthase (n-C14:0) | CDP-1,2-ditetradecanoylglycerol + Glycerol 3-phosphate => CMP + H+ + Phosphatidylglycerophosphate (ditetradecanoyl, n-C14:0) | cytosol | 2.7.8.5 | SEHO0A_RS15935 or WP_001160192.1 | -
PGPP140: phosphatidylglycerol phosphate phosphatase (n-C14:0) | H2O + Phosphatidylglycerophosphate (ditetradecanoyl, n-C14:0) => Phosphatidylglycerol (ditetradecanoyl, n-C14:0) + phosphate | cytosol | 3.1.3.27 | (WP_000154062.1 or SEHO0A_RS08755) or (WP_000948649.1 or SEHO0A_RS14470) | -
CLPNS140: myristoyl-cardiolipin synthase | 2 Phosphatidylglycerol (ditetradecanoyl, n-C14:0) <=> cardiolipin (tetratetradecanoyl, n-C14:0) + Glycerol | cytosol | 2.7.8.- | SEHO0A_RS14615 or SEHO0A_RS10420 | -
CLPNS160: palmitoyl-cardiolipin synthase | 2 Phosphatidylglycerol (dihexadecanoyl, n-C16:0) <=> cardiolipin (tetrahexadecanoyl, n-C16:0) + Glycerol | cytosol | 2.7.8.- | SEHO0A_RS10420 or SEHO0A_RS14615 | -
CLPNS180: stearoyl-cardiolipin synthase | 2 Phosphatidylglycerol (dioctadecanoyl, n-C18:0) <=> cardiolipin (tetraoctadecanoyl, n-C18:0) + Glycerol | cytosol | 2.7.8.- | SEHO0A_RS10420 or SEHO0A_RS14615 | -
CLPNSAI15: anteisopentadecanoyl-cardiolipin synthase | 2 Phosphatidylglycerol (12-methyl-tetradecanoyl, anteiso-C15) <=> cardiolipin (12-methyl-tetradecanoyl, anteiso-C15) + Glycerol | cytosol | 2.7.8.- | SEHO0A_RS10420 or SEHO0A_RS14615 | -
CLPNSAI17: anteisoheptadecanoyl-cardiolipin synthase | 2 Phosphatidylglycerol (14-methyl-hexadecanoyl, anteiso-C17) <=> cardiolipin (14-methyl-hexadecanoyl, anteiso-C17) + Glycerol | cytosol | 2.7.8.- | SEHO0A_RS10420 or SEHO0A_RS14615 | -
CLPNSI14: isotetradecanoyl-cardiolipin synthase | 2 Phosphatidylglycerol (12-methyltridecanoyl, iso-C14) <=> cardiolipin (12-methyl-tridecanoyl, iso-C14) + Glycerol | cytosol | 2.7.8.- | SEHO0A_RS10420 or SEHO0A_RS14615 | -
CLPNSI15: isopentadecanoyl-cardiolipin synthase | 2 Phosphatidylglycerol (13-methyltetradecanoyl, iso-C15) <=> cardiolipin (13-methyl-tetradecanoyl, iso-C15) + Glycerol | cytosol | 2.7.8.- | SEHO0A_RS10420 or SEHO0A_RS14615 | -
CLPNSI16: isohexadecanoyl-cardiolipin synthase | 2 Phosphatidylglycerol (14-methylpentadecanoyl, iso-C16) <=> cardiolipin (14-methyl-pentadecanoyl, iso-C16) + Glycerol | cytosol | 2.7.8.- | SEHO0A_RS10420 or SEHO0A_RS14615 | -
CLPNSI17: isoheptadecanoyl-cardiolipin synthase | 2 Phosphatidylglycerol (15-methyl-hexadecanoyl, iso-C17) <=> cardiolipin (15-methyl-hexadecanoyl, iso-C17) + Glycerol | cytosol | 2.7.8.- | SEHO0A_RS10420 or SEHO0A_RS14615 | -
GLYCDx: Glycerol dehydrogenase | Glycerol + NAD+ => glycerone + H+ + NADH | cytosol | 1.1.1.6 | (WP_000374022.1 or SEHO0A_RS09515 or SEHO0A_RS25415) or (WP_000374022.1 or SEHO0A_RS09515 or SEHO0A_RS25415) | -
GLYK: Glycerol Kinase | ATP + Glycerol => ADP + Glycerol 3-phosphate + H+ | cytosol | 2.7.1.30 | SEHO0A_RS25300 or WP_000136809.1 | -
G3PAT120: glycerol-3-phosphate acyltransferase (C12:0) | Dodecanoyl-ACP (n-C12:0ACP) + Glycerol 3-phosphate => 1-acyl-sn-glycerol 3-phosphate(2-) + acyl carrier protein | cytosol | 2.3.1.15 | (SEHO0A_RS25850 or WP_001272788.1) or (SEHO0A_RS11850 and SEHO0A_RS21375) | -
AGPAT120: 1-tetradecanoyl-sn-glycerol 3-phosphate O-acyltransferase (n-C12:0) | 1-acyl-sn-glycerol 3-phosphate(2-) + Dodecanoyl-ACP (n-C12:0ACP) => acyl carrier protein + 1,2-didodecanoyl-sn-glycerol 3-phosphate | cytosol | 2.3.1.51 | SEHO0A_RS21205 | -
DASYN120: CDP-diacylglycerol synthetase (n-C12:0) | CTP + H+ + 1,2-didodecanoyl-sn-glycerol 3-phosphate => CDP-1,2-didodecanoylglycerol + Diphosphate | cytosol | 2.7.7.41 | SEHO0A_RS07985 or WP_000922422.1 | -
CDAPPA120: CDP-Diacylglycerol pyrophostatase (n-C12:0) | CDP-1,2-didodecanoylglycerol + H2O => CMP + 2 H+ + 1,2-didodecanoyl-sn-glycerol 3-phosphate | cytosol | 3.6.1.26 | SEHO0A_RS25260 | -
PGSA120: Phosphatidylglycerol synthase (n-C12:0) | CDP-1,2-didodecanoylglycerol + Glycerol 3-phosphate => CMP + H+ + Phosphatidylglycerophosphate (didodecanoyl, n-C12:0) | cytosol | 2.7.8.5 | WP_001160192.1 or SEHO0A_RS15935 | -
PGPP120: phosphatidylglycerol phosphate phosphatase (n-C14:0) | H2O + Phosphatidylglycerophosphate (didodecanoyl, n-C12:0) => Phosphatidylglycerol (didodecanoyl, n-C12:0) + phosphate | cytosol | 3.1.3.27 | (WP_000154062.1 or SEHO0A_RS08755) or (SEHO0A_RS14470 or WP_000948649.1) | -
PSSA120: Phosphatidylserine syntase (n-C12:0) | CDP-1,2-didodecanoylglycerol + L-serine => CMP + H+ + phosphatidylserine (didodecanoyl, n-C12:0) | cytosol | 2.7.8.8 | SEHO0A_RS19095 | -
PSD120: Phosphatidylserine decarboxylase (n-C12:0) | H+ + phosphatidylserine (didodecanoyl, n-C12:0) => CO2 + phosphatidylethanolamine (didodecanoyl, n-C12:0) | cytosol | 4.1.1.65 | SEHO0A_RS26425 or WP_000934953.1 | -
G3PAT140: glycerol-3-phosphate acyltransferase (C14:0) | Glycerol 3-phosphate + Myristoyl-ACP (n-C14:0ACP) => 1-tetradecanoyl-sn-glycerol 3-phosphate + acyl carrier protein | cytosol | 2.3.1.15 | (WP_001272788.1 or SEHO0A_RS25850) or (SEHO0A_RS21375 and SEHO0A_RS11850) | -
AGPAT140: 1-tetradecanoyl-sn-glycerol 3-phosphate O-acyltransferase (n-C14:0) | 1-tetradecanoyl-sn-glycerol 3-phosphate + Myristoyl-ACP (n-C14:0ACP) => acyl carrier protein + 1,2-ditetradecanoyl-sn-glycerol 3-phosphate | cytosol | 2.3.1.51 | SEHO0A_RS21205 | -
G3PAT141: glycerol-3-phosphate acyltransferase (C14:1) | Glycerol 3-phosphate + cis-tetradec-7-enoyl-[acyl-carrier protein] (n-C14:1) => 1-tetradec-7-enoyl-sn-glycerol 3-phosphate + acyl carrier protein | cytosol | 2.3.1.15 | (WP_001272788.1 or SEHO0A_RS25850) or (SEHO0A_RS21375 and SEHO0A_RS11850) | -
AGPAT141: 1-tetradec-7-enoyl-sn-glycerol 3-phosphate O-acyltransferase (n-C14:1) | 1-tetradec-7-enoyl-sn-glycerol 3-phosphate + cis-tetradec-7-enoyl-[acyl-carrier protein] (n-C14:1) => acyl carrier protein + 1,2-ditetradec-7-enoyl-sn-glycerol 3-phosphate | cytosol | 2.3.1.51 | SEHO0A_RS21205 | -
DASYN141: CDP-diacylglycerol synthetase (n-C14:1) | CTP + H+ + 1,2-ditetradec-7-enoyl-sn-glycerol 3-phosphate => CDP-1,2-ditetradec-7-enoylglycerol + Diphosphate | cytosol | 2.7.7.41 | SEHO0A_RS07985 or WP_000922422.1 | -
CDAPPA141: CDP-Diacylglycerol pyrophostatase (n-C14:1) | CDP-1,2-ditetradec-7-enoylglycerol + H2O => CMP + 2 H+ + 1,2-ditetradec-7-enoyl-sn-glycerol 3-phosphate | cytosol | 3.6.1.26 | SEHO0A_RS25260 | -
PGSA141: Phosphatidylglycerol synthase (n-C14:1) | CDP-1,2-ditetradec-7-enoylglycerol + Glycerol 3-phosphate => CMP + H+ + Phosphatidylglycerophosphate (ditetradec-7-enoyl, n-C14:1) | cytosol | 2.7.8.5 | SEHO0A_RS15935 or WP_001160192.1 | -
PGPP141: phosphatidylglycerol phosphate phosphatase (n-C14:1) | H2O + Phosphatidylglycerophosphate (ditetradec-7-enoyl, n-C14:1) => Phosphatidylglycerol (ditetradec-7-enoyl, n-C14:1) + phosphate | cytosol | 3.1.3.27 | (WP_000154062.1 or SEHO0A_RS08755) or (SEHO0A_RS14470 or WP_000948649.1) | -
PSSA141: Phosphatidylserine syntase (n-C14:1) | CDP-1,2-ditetradec-7-enoylglycerol + L-serine => CMP + H+ + phosphatidylserine (ditetradec-7-enoyl, n-C14:1) | cytosol | 2.7.8.8 | SEHO0A_RS19095 | -
PSD141: Phosphatidylserine decarboxylase (n-C14:1) | H+ + phosphatidylserine (ditetradec-7-enoyl, n-C14:1) => CO2 + phosphatidylethanolamine (ditetradec-7-enoyl, n-C14:1) | cytosol | 4.1.1.65 | WP_000934953.1 or SEHO0A_RS26425 | -
G3PAT160: glycerol-3-phosphate acyltransferase (C16:0) | Glycerol 3-phosphate + Palmitoyl-ACP (n-C16:0ACP) => 1-hexadecanoyl-sn-glycerol 3-phosphate + acyl carrier protein | cytosol | 2.3.1.15 | (WP_001272788.1 or SEHO0A_RS25850) or (SEHO0A_RS21375 and SEHO0A_RS11850) | -
ACOAAGPAT160: palmitoyl-1-acylglycerol-3-phosphate O-acyltransferase | 1-hexadecanoyl-sn-glycerol 3-phosphate + Palmitoyl-CoA (n-C16:0CoA) => CoA + 1,2-dihexadecanoyl-sn-glycerol 3-phosphate | cytosol | 2.3.1.51 | SEHO0A_RS21205 | -
DASYN160: CDP-diacylglycerol synthetase (n-C16:0) | CTP + H+ + 1,2-dihexadecanoyl-sn-glycerol 3-phosphate => CDP-1,2-dihexadecanoylglycerol + Diphosphate | cytosol | 2.7.7.41 | WP_000922422.1 or SEHO0A_RS07985 | -
CDAPPA160: CDP-Diacylglycerol pyrophostatase (n-C16:0) | CDP-1,2-dihexadecanoylglycerol + H2O => CMP + 2 H+ + 1,2-dihexadecanoyl-sn-glycerol 3-phosphate | cytosol | 3.6.1.26 | SEHO0A_RS25260 | -
PGSA160: Phosphatidylglycerol synthase (n-C16:0) | CDP-1,2-dihexadecanoylglycerol + Glycerol 3-phosphate => CMP + H+ + Phosphatidylglycerophosphate (dihexadecanoyl, n-C16:0) | cytosol | 2.7.8.5 | WP_001160192.1 or SEHO0A_RS15935 | -
PGPP160: phosphatidylglycerol phosphate phosphatase (n-C16:0) | H2O + Phosphatidylglycerophosphate (dihexadecanoyl, n-C16:0) => Phosphatidylglycerol (dihexadecanoyl, n-C16:0) + phosphate | cytosol | 3.1.3.27 | (WP_000154062.1 or SEHO0A_RS08755) or (WP_000948649.1 or SEHO0A_RS14470) | -
PSSA160: Phosphatidylserine syntase (n-C16:0) | CDP-1,2-dihexadecanoylglycerol + L-serine => CMP + H+ + phosphatidylserine (dihexadecanoyl, n-C16:0) | cytosol | 2.7.8.8 | SEHO0A_RS19095 | -
PSD160: Phosphatidylserine decarboxylase (n-C16:0) | H+ + phosphatidylserine (dihexadecanoyl, n-C16:0) => CO2 + phosphatidylethanolamine (dihexadecanoyl, n-C16:0) | cytosol | 4.1.1.65 | SEHO0A_RS26425 or WP_000934953.1 | -
AGPAT160: 1-hexadecanoyl-sn-glycerol 3-phosphate O-acyltransferase (n-C16:0) | 1-hexadecanoyl-sn-glycerol 3-phosphate + Palmitoyl-ACP (n-C16:0ACP) => acyl carrier protein + 1,2-dihexadecanoyl-sn-glycerol 3-phosphate | cytosol | 2.3.1.51 | SEHO0A_RS21205 | -
G3PAT161: glycerol-3-phosphate acyltransferase (C16:1) | Glycerol 3-phosphate + cis-hexadec-9-enoyl-[acyl-carrier protein] (n-C16:1) => 1-hexadec-9-enoyl-sn-glycerol 3-phosphate + acyl carrier protein | cytosol | 2.3.1.15 | (WP_001272788.1 or SEHO0A_RS25850) or (SEHO0A_RS11850 and SEHO0A_RS21375) | -
AGPAT161: 1-hexadec-7-enoyl-sn-glycerol 3-phosphate O-acyltransferase (n-C16:1) | 1-hexadec-9-enoyl-sn-glycerol 3-phosphate + cis-hexadec-9-enoyl-[acyl-carrier protein] (n-C16:1) => acyl carrier protein + 1,2-dihexadec-9-enoyl-sn-glycerol 3-phosphate | cytosol | 2.3.1.51 | SEHO0A_RS21205 | -
DASYN161: CDP-diacylglycerol synthetase (n-C16:1) | CTP + H+ + 1,2-dihexadec-9-enoyl-sn-glycerol 3-phosphate => CDP-1,2-dihexadec-9-enoylglycerol + Diphosphate | cytosol | 2.7.7.41 | SEHO0A_RS07985 or WP_000922422.1 | -
CDAPPA161: CDP-Diacylglycerol pyrophostatase (n-C16:1) | CDP-1,2-dihexadec-9-enoylglycerol + H2O => CMP + 2 H+ + 1,2-dihexadec-9-enoyl-sn-glycerol 3-phosphate | cytosol | 3.6.1.26 | SEHO0A_RS25260 | -
PGSA161: Phosphatidylglycerol synthase (n-C16:1) | CDP-1,2-dihexadec-9-enoylglycerol + Glycerol 3-phosphate => CMP + H+ + Phosphatidylglycerophosphate (dihexadec-9-enoyl, n-C16:1) | cytosol | 2.7.8.5 | WP_001160192.1 or SEHO0A_RS15935 | -
PGPP161: phosphatidylglycerol phosphate phosphatase (n-C16:1) | H2O + Phosphatidylglycerophosphate (dihexadec-9-enoyl, n-C16:1) => Phosphatidylglycerol (dihexadec-9-enoyl, n-C16:1) + phosphate | cytosol | 3.1.3.27 | (SEHO0A_RS08755 or WP_000154062.1) or (SEHO0A_RS14470 or WP_000948649.1) | -
PSSA161: Phosphatidylserine syntase (n-C16:1) | CDP-1,2-dihexadec-9-enoylglycerol + L-serine => CMP + H+ + phosphatidylserine (dihexadec-9-enoyl, n-C16:1) | cytosol | 2.7.8.8 | SEHO0A_RS19095 | -
PSD161: Phosphatidylserine decarboxylase (n-C16:1) | H+ + phosphatidylserine (dihexadec-9-enoyl, n-C16:1) => CO2 + phosphatidylethanolamine (dihexadec-9enoyl, n-C16:1) | cytosol | 4.1.1.65 | WP_000934953.1 or SEHO0A_RS26425 | -
G3PAT180: glycerol-3-phosphate acyltransferase (C18:0) | Glycerol 3-phosphate + Octadecanoyl-ACP (n-C18:0ACP) => 1-octadecanoyl-sn-glycerol 3-phosphate + acyl carrier protein | cytosol | 2.3.1.15 | (SEHO0A_RS25850 or WP_001272788.1) or (SEHO0A_RS21375 and SEHO0A_RS11850) | -
ACOAAGPAT180: stearoyl-1-acylglycerol-3-phosphate O-acyltransferase | 1-octadecanoyl-sn-glycerol 3-phosphate + Stearoyl-CoA (n-C18:0CoA) => CoA + 1,2-dioctadecanoyl-sn-glycerol 3-phosphate | cytosol | 2.3.1.51 | SEHO0A_RS21205 | -
DASYN180: CDP-diacylglycerol synthetase (n-C18:0) | CTP + H+ + 1,2-dioctadecanoyl-sn-glycerol 3-phosphate => CDP-1,2-dioctadecanoylglycerol + Diphosphate | cytosol | 2.7.7.41 | WP_000922422.1 or SEHO0A_RS07985 | -
CDAPPA180: CDP-Diacylglycerol pyrophostatase (n-C18:0) | CDP-1,2-dioctadecanoylglycerol + H2O => CMP + 2 H+ + 1,2-dioctadecanoyl-sn-glycerol 3-phosphate | cytosol | 3.6.1.26 | SEHO0A_RS25260 | -
PGSA180: Phosphatidylglycerol synthase (n-C18:0) | CDP-1,2-dioctadecanoylglycerol + Glycerol 3-phosphate => CMP + H+ + Phosphatidylglycerophosphate (dioctadecanoyl, n-C18:0) | cytosol | 2.7.8.5 | SEHO0A_RS15935 or WP_001160192.1 | -
PGPP180: phosphatidylglycerol phosphate phosphatase (n-C18:0) | H2O + Phosphatidylglycerophosphate (dioctadecanoyl, n-C18:0) => Phosphatidylglycerol (dioctadecanoyl, n-C18:0) + phosphate | cytosol | 3.1.3.27 | (SEHO0A_RS08755 or WP_000154062.1) or (WP_000948649.1 or SEHO0A_RS14470) | -
PSSA180: Phosphatidylserine syntase (n-C18:0) | CDP-1,2-dioctadecanoylglycerol + L-serine => CMP + H+ + phosphatidylserine (dioctadecanoyl, n-C18:0) | cytosol | 2.7.8.8 | SEHO0A_RS19095 | -
PSD180: Phosphatidylserine decarboxylase (n-C18:0) | H+ + phosphatidylserine (dioctadecanoyl, n-C18:0) => CO2 + phosphatidylethanolamine (dioctadecanoyl, n-C18:0) | cytosol | 4.1.1.65 | WP_000934953.1 or SEHO0A_RS26425 | -
AGPAT180: 1-octadecanoyl-sn-glycerol 3-phosphate O-acyltransferase (n-C18:0) | 1-octadecanoyl-sn-glycerol 3-phosphate + Octadecanoyl-ACP (n-C18:0ACP) => acyl carrier protein + 1,2-dioctadecanoyl-sn-glycerol 3-phosphate | cytosol | 2.3.1.51 | SEHO0A_RS21205 | -
G3PAT181: glycerol-3-phosphate acyltransferase (C18:1) | Glycerol 3-phosphate + cis-octadec-11-enoyl-[acyl-carrier protein] (n-C18:1) => 1-octadec-11-enoyl-sn-glycerol 3-phosphate + acyl carrier protein | cytosol | 2.3.1.15 | (WP_001272788.1 or SEHO0A_RS25850) or (SEHO0A_RS11850 and SEHO0A_RS21375) | -
AGPAT181: 1-octadec-7-enoyl-sn-glycerol 3-phosphate O-acyltransferase (n-C18:1) | 1-octadec-11-enoyl-sn-glycerol 3-phosphate + cis-octadec-11-enoyl-[acyl-carrier protein] (n-C18:1) => acyl carrier protein + 1,2-dioctadec-11-enoyl-sn-glycerol 3-phosphate | cytosol | 2.3.1.51 | SEHO0A_RS21205 | -
DASYN181: CDP-diacylglycerol synthetase (n-C18:1) | CTP + H+ + 1,2-dioctadec-11-enoyl-sn-glycerol 3-phosphate => CDP-1,2-dioctadec-11-enoylglycerol + Diphosphate | cytosol | 2.7.7.41 | SEHO0A_RS07985 or WP_000922422.1 | -
CDAPPA181: CDP-Diacylglycerol pyrophostatase (n-C18:1) | CDP-1,2-dioctadec-11-enoylglycerol + H2O => CMP + 2 H+ + 1,2-dioctadec-11-enoyl-sn-glycerol 3-phosphate | cytosol | 3.6.1.26 | SEHO0A_RS25260 | -
PGSA181: Phosphatidylglycerol synthase (n-C18:1) | CDP-1,2-dioctadec-11-enoylglycerol + Glycerol 3-phosphate => CMP + H+ + Phosphatidylglycerophosphate (dioctadec-11-enoyl, n-C18:1) | cytosol | 2.7.8.5 | SEHO0A_RS15935 or WP_001160192.1 | -
PGPP181: phosphatidylglycerol phosphate phosphatase (n-C18:1) | H2O + Phosphatidylglycerophosphate (dioctadec-11-enoyl, n-C18:1) => Phosphatidylglycerol (dioctadec-11-enoyl, n-C18:1) + phosphate | cytosol | 3.1.3.27 | (SEHO0A_RS08755 or WP_000154062.1) or (SEHO0A_RS14470 or WP_000948649.1) | -
PSSA181: Phosphatidylserine syntase (n-C18:1) | CDP-1,2-dioctadec-11-enoylglycerol + L-serine => CMP + H+ + phosphatidylserine (dioctadec-11-enoyl, n-C18:1) | cytosol | 2.7.8.8 | SEHO0A_RS19095 | -
PSD181: Phosphatidylserine decarboxylase (n-C18:1) | H+ + phosphatidylserine (dioctadec-11-enoyl, n-C18:1) => CO2 + phosphatidylethanolamine (dioctadec-11-enoyl, n-C18:1) | cytosol | 4.1.1.65 | WP_000934953.1 or SEHO0A_RS26425 | -
G3PATAI15: anteisopentadecanoyl-glycerol-3-phosphate O-acyltransferase | fa4coa,Anteiso-C15:0 CoA Anteisopentadecanoyl-CoA + Glycerol 3-phosphate + H+ => 1-anteisopentadecanoyl-sn-glycerol 3-phosphate (12-methyl-tetradecanoyl, anteiso-C15) + CoA | cytosol | 2.3.1.15 | (SEHO0A_RS25850 or WP_001272788.1) or (SEHO0A_RS21375 and SEHO0A_RS11850) | -
ACOAAGPATAI15: anteisopentadecanoyl-1-acylglycerol-3-phosphate O-acyltransferase | 1-anteisopentadecanoyl-sn-glycerol 3-phosphate (12-methyl-tetradecanoyl, anteiso-C15) + fa4coa,Anteiso-C15:0 CoA Anteisopentadecanoyl-CoA => CoA + H+ + 1,2-dianteisopentadecanoyl-sn-glycerol 3-phosphate (12-methyl-tetradecanoyl, anteiso-C15) | cytosol | 2.3.1.51 | SEHO0A_RS21205 | -